A KEGG organism pathway
Organism: Cavia porcellus (domestic guinea pig) (Eukaryotes > Animals > Mammals > Rodents)
Genes are placed on KEGG's reference pathway by orthology. The organism may not use every step.

## Reaction sequence 1
1. UDP-N-acetyl-alpha-D-glucosamine => N-Acetyl-D-mannosamine. UDP-N-acetyl-alpha-D-glucosamine + H2O <=> N-Acetyl-D-mannosamine + UDP (R00414, EC 3.2.1.183). Catalysed by bifunctional UDP-N-acetylglucosamine 2-epimerase / N-acetylmannosamine kinase: Gne (100731383).
2. N-Acetyl-D-mannosamine => N-Acetyl-D-mannosamine 6-phosphate. ATP + N-Acetyl-D-mannosamine <=> ADP + N-Acetyl-D-mannosamine 6-phosphate (R02705, EC 2.7.1.60). Catalysed by bifunctional UDP-N-acetylglucosamine 2-epimerase / N-acetylmannosamine kinase: Gne.
3. N-Acetyl-D-mannosamine 6-phosphate => N-Acetylneuraminate 9-phosphate. N-Acetylneuraminate 9-phosphate + Orthophosphate <=> N-Acetyl-D-mannosamine 6-phosphate + Phosphoenolpyruvate + H2O (R04435, EC 2.5.1.56, 2.5.1.57). Catalysed by sialic acid synthase: Nans (100716456).
4. N-Acetylneuraminate 9-phosphate => N-Acetylneuraminate. N-Acetylneuraminate 9-phosphate + H2O <=> N-Acetylneuraminate + Orthophosphate (R01805, EC 3.1.3.29). Catalysed by N-acylneuraminate-9-phosphatase: Nanp (100720176).
5. N-Acetylneuraminate <=> CMP-N-acetylneuraminate. CTP + N-Acetylneuraminate <=> Diphosphate + CMP-N-acetylneuraminate (R01117, EC 2.7.7.43). Catalysed by N-acylneuraminate/3-deoxy-D-glycero-D-galacto-nononate cytidylyltransferase: Cmas (100715137).
6. CMP-N-acetylneuraminate <=> CMP-N-glycoloylneuraminate. CMP-N-acetylneuraminate + 2 Ferrocytochrome b5 + Oxygen + 2 H+ <=> CMP-N-glycoloylneuraminate + 2 Ferricytochrome b5 + H2O (R01115, EC 1.14.18.2). Catalysed by CMP-N-acetylneuraminate monooxygenase: 100712642.

## Reaction sequence 2
1. D-Fructose 6-phosphate => D-Glucosamine 6-phosphate. L-Glutamine + D-Fructose 6-phosphate <=> L-Glutamate + D-Glucosamine 6-phosphate (R00768, EC 2.6.1.16). Catalysed by glutamine---fructose-6-phosphate transaminase (isomerizing): Gfpt2 (100714983), Gfpt1 (100728229).
2. D-Glucosamine 6-phosphate => N-Acetyl-D-glucosamine 6-phosphate. Acetyl-CoA + D-Glucosamine 6-phosphate <=> CoA + N-Acetyl-D-glucosamine 6-phosphate (R02058, EC 2.3.1.4). Catalysed by glucosamine-phosphate N-acetyltransferase: Gnpnat1 (100731298).
3. N-Acetyl-D-glucosamine 6-phosphate <=> N-Acetyl-alpha-D-glucosamine 1-phosphate (R08193, EC 5.4.2.3). Catalysed by phosphoacetylglucosamine mutase: Pgm3 (100729188).
4. N-Acetyl-alpha-D-glucosamine 1-phosphate => UDP-N-acetyl-alpha-D-glucosamine. UTP + N-Acetyl-alpha-D-glucosamine 1-phosphate <=> Diphosphate + UDP-N-acetyl-alpha-D-glucosamine (R00416, EC 2.7.7.23). Catalysed by UDP-N-acetylglucosamine/UDP-N-acetylgalactosamine diphosphorylase: Uap1 (100729068), Uap1l1 (111753257).

## Reaction sequence 3
1. alpha-D-Glucose => alpha-D-Glucose 6-phosphate. ATP + alpha-D-Glucose <=> ADP + alpha-D-Glucose 6-phosphate (R01786, EC 2.7.1.1, 2.7.1.2). Catalysed by hexokinase: Hk3 (100725134), Hkdc1 (100729828), Hk1 (100730936), Hk2 (100732658); glucokinase: Gck (100717630).
2. alpha-D-Glucose 6-phosphate => D-Glucose 1-phosphate. D-Glucose 1-phosphate <=> alpha-D-Glucose 6-phosphate (R00959, EC 5.4.2.2). Catalysed by phosphoglucomutase: Pgm1 (100721478); phosphoglucomutase / phosphopentomutase: Pgm2 (100731750).
3. D-Glucose 1-phosphate => UDP-glucose. UTP + D-Glucose 1-phosphate <=> Diphosphate + UDP-glucose (R00289, EC 2.7.7.9). Catalysed by UTP--glucose-1-phosphate uridylyltransferase: Ugp2 (100729251).

## Reaction sequence 4
1. D-Mannose => D-Mannose 6-phosphate. ATP + D-Mannose <=> ADP + D-Mannose 6-phosphate (R01326, EC 2.7.1.1). Catalysed by hexokinase: Hk3, Hkdc1, Hk1, Hk2.
2. D-Mannose 6-phosphate <=> D-Mannose 1-phosphate (R01818, EC 5.4.2.8). Catalysed by phosphomannomutase: Pmm1 (100716730), Pmm2 (100725878).
3. D-Mannose 1-phosphate => GDP-mannose. GTP + D-Mannose 1-phosphate <=> Diphosphate + GDP-mannose (R00885, EC 2.7.7.13). Catalysed by mannose-1-phosphate guanylyltransferase: Gmppa (100732912), Gmppb (100735495).

## Reaction sequence 5
1. alpha-D-Galactose => alpha-D-Galactose 1-phosphate. ATP + alpha-D-Galactose <=> ADP + alpha-D-Galactose 1-phosphate (R01092, EC 2.7.1.6). Catalysed by galactokinase: Galk1 (100725610).
2. alpha-D-Galactose 1-phosphate => UDP-alpha-D-galactose. UDP-glucose + alpha-D-Galactose 1-phosphate <=> D-Glucose 1-phosphate + UDP-alpha-D-galactose (R00955, EC 2.7.7.12). Catalysed by UDPglucose--hexose-1-phosphate uridylyltransferase: Galt (100726560).

## Reaction sequence 6
1. GDP-mannose => GDP-4-dehydro-6-deoxy-D-mannose. GDP-mannose <=> GDP-4-dehydro-6-deoxy-D-mannose + H2O (R00888, EC 4.2.1.47). Catalysed by GDPmannose 4,6-dehydratase: Gmds (100720111).
2. GDP-4-dehydro-6-deoxy-D-mannose => GDP-L-fucose. GDP-L-fucose + NADP+ <=> GDP-4-dehydro-6-deoxy-D-mannose + NADPH + H+ (R05692, EC 1.1.1.271). Catalysed by GDP-L-fucose synthase: Gfus (100733475).

## Reaction sequence 7
1. L-Fucose => L-Fucose 1-phosphate. ATP + L-Fucose <=> ADP + L-Fucose 1-phosphate (R03161, EC 2.7.1.52). Catalysed by fucokinase: Fcsk (100717941).
2. L-Fucose 1-phosphate => GDP-L-fucose. GTP + L-Fucose 1-phosphate <=> Diphosphate + GDP-L-fucose (R01951, EC 2.7.7.30). Catalysed by fucose-1-phosphate guanylyltransferase: Fpgt (100718633).

## Reaction sequence 8 (genes listed for only part of it)
1. UDP-glucose => UDP-glucuronate. UDP-glucose + H2O + 2 NAD+ <=> UDP-glucuronate + 2 NADH + 2 H+ (R00286, EC 1.1.1.22). Catalysed by UDPglucose 6-dehydrogenase: Ugdh (100714768).
2. UDP-glucuronate => UDP-D-xylose. UDP-glucuronate <=> UDP-D-xylose + CO2 (R01384, EC 4.1.1.35). Catalysed by UDP-glucuronate decarboxylase: Uxs1 (100728533).
3. UDP-D-xylose <=> UDP-L-arabinose. Reaction R01473. No gene is listed for this step.

## Further reactions
  dTDP-glucose => dTDP-4-oxo-6-deoxy-D-glucose. dTDP-glucose <=> dTDP-4-oxo-6-deoxy-D-glucose + H2O (R06513, EC 4.2.1.46). Catalysed by dTDP-glucose 4,6-dehydratase: Tgds (100718530).
  D-Fructose 6-phosphate <=> D-Mannose 6-phosphate. D-Mannose 6-phosphate <=> D-Fructose 6-phosphate (R00772, EC 5.3.1.8). Catalysed by mannose-6-phosphate isomerase: Mpi (100713995).
  N-Acetyl-alpha-D-galactosamine 1-phosphate => UDP-N-acetyl-D-galactosamine. UTP + N-Acetyl-alpha-D-galactosamine 1-phosphate <=> Diphosphate + UDP-N-acetyl-D-galactosamine (R10183, EC 2.7.7.83). Catalysed by UDP-N-acetylglucosamine/UDP-N-acetylgalactosamine diphosphorylase: Uap1, Uap1l1.
  D-Mannose 6-phosphate => 3-Deoxy-D-glycero-D-galacto-non-2-ulopyranosonate 9-phosphate. Phosphoenolpyruvate + D-Mannose 6-phosphate + H2O <=> 3-Deoxy-D-glycero-D-galacto-non-2-ulopyranosonate 9-phosphate + Orthophosphate (R11439, EC 2.5.1.132). Catalysed by sialic acid synthase: Nans.
  3-Deoxy-D-glycero-D-galacto-non-2-ulopyranosonate => CMP-3-deoxy-D-glycero-D-galacto-non-2-ulopyranosonate. CTP + 3-Deoxy-D-glycero-D-galacto-non-2-ulopyranosonate <=> Diphosphate + CMP-3-deoxy-D-glycero-D-galacto-non-2-ulopyranosonate (R11441, EC 2.7.7.92). Catalysed by N-acylneuraminate/3-deoxy-D-glycero-D-galacto-nononate cytidylyltransferase: Cmas.
  myo-Inositol => D-Glucuronate. myo-Inositol + Oxygen <=> D-Glucuronate + H2O (R01184, EC 1.13.99.1). Catalysed by inositol oxygenase: Miox (100719643).
  N-Acetyl-D-glucosamine => N-Acetyl-D-glucosamine 6-phosphate. ATP + N-Acetyl-D-glucosamine <=> ADP + N-Acetyl-D-glucosamine 6-phosphate (R01201, EC 2.7.1.59). Catalysed by N-acetylglucosamine kinase: Nagk (100723449).
  UDP-glucose <=> UDP-alpha-D-galactose (R00291, EC 5.1.3.2). Catalysed by UDP-glucose 4-epimerase: Gale (100722082).
  alpha-D-Glucose 6-phosphate <=> D-Fructose 6-phosphate (R13199, EC 5.3.1.9). Catalysed by glucose-6-phosphate isomerase: Gpi (100719769).
  D-Fructose => D-Fructose 6-phosphate. ATP + D-Fructose <=> ADP + D-Fructose 6-phosphate (R00760, EC 2.7.1.1). Catalysed by hexokinase: Hk3, Hkdc1, Hk1, Hk2.
  D-Glucosamine => D-Glucosamine 6-phosphate. ATP + D-Glucosamine <=> ADP + D-Glucosamine 6-phosphate (R01961, EC 2.7.1.1). Catalysed by hexokinase: Hk3, Hkdc1, Hk1, Hk2.
  N-Acetyl-D-galactosamine => N-Acetyl-alpha-D-galactosamine 1-phosphate. N-Acetyl-D-galactosamine + ATP <=> N-Acetyl-alpha-D-galactosamine 1-phosphate + ADP (R08967, EC 2.7.1.157). Catalysed by N-acetylgalactosamine kinase: Galk2 (100718685).

The pathway described above: Biosynthesis of nucleotide sugars - Cavia porcellus (domestic guinea pig)
KEGG pathway cpoc01250
Class: Pathway map

## Modules complete in this genome
  UDP-Glc biosynthesis, Glc => UDP-Glc (M00549)
  UDP-Gal biosynthesis, Gal => UDP-Gal (M00554)
  UDP-GlcNAc biosynthesis, eukaryotes, Fru-6P => UDP-GlcNAc (M00892)
  CMP-Neu5Ac/Neu5Gc biosynthesis, animals, UDP-GlcNAc => CMP-Neu5Ac => CMP-Neu5Gc (M00955)
  GDP-L-Fuc biosynthesis, GDP-Man => GDP-L-Fuc (M01016)
  UDP-GlcNAc biosynthesis, GlcNAc => UDP-GlcNAc (M01003)
  GDP-Man biosynthesis, Man => GDP-Man (M01015)
  GDP-L-Fuc biosynthesis, L-Fuc => GDP-L-Fuc (M01001)
  GDP-Man biosynthesis, Fru-6P => GDP-Man (M01000)
